One subsystem of Lactobacillus plantarum strain TMW 1.277 (Tjmoutinho/Lactobacillus), a genome-scale metabolic model of Lactiplantibacillus plantarum: 14 reactions and 20 genes.
The model file names no subsystems; reactions are grouped by the subsystem or pathway that their identifiers have in BiGG, VMH, KEGG or MetaCyc, so a group may be only a fragment of its pathway.

- H2O + NADP + 4-Oxobutanoate -> NADPH + Succinate + 2 H+ in the cytosol. Succinate-semialdehyde:NADP+ oxidoreductase (EC 1.2.1.16, 1.2.1.79), encoded by 1590_._470_._peg_._2616.
- H2O + N-Acetyl-L-aspartate <-> Acetate + L-Aspartate in the cytosol. N-Acetyl-L-aspartate amidohydrolase (EC 3.5.1.15), encoded by 1590_._470_._peg_._2198.
- H2O + ATP + L-Aspartate + L-Glutamine -> PPi + AMP + L-Glutamate + 2 H+ + L-Asparagine in the cytosol. L-aspartate:L-glutamine amido-ligase (AMP-forming) (EC 6.3.5.4), encoded by 1590_._470_._peg_._2610 or 1590_._470_._peg_._840.
- ATP + NH3 + L-Glutamate -> ADP + Phosphate + L-Glutamine + H+ in the cytosol. L-Glutamate:ammonia ligase (ADP-forming) (EC 6.3.1.2), encoded by 1590_._470_._peg_._1313.
- H2O + NADP + L-Glutamate <-> NADPH + NH3 + 2-Oxoglutarate + H+ in the cytosol. L-Glutamate:NADP+ oxidoreductase (deaminating) (EC 1.4.1.3, 1.4.1.4), encoded by 1590_._470_._peg_._1003.
- 2-Oxoglutarate + L-Aspartate <-> L-Glutamate + Oxaloacetate in the cytosol. L-Aspartate:2-oxoglutarate aminotransferase (EC 2.6.1.1), encoded by 1590_._470_._peg_._1075 or 1590_._470_._peg_._1173 or 1590_._470_._peg_._1175 or 1590_._470_._peg_._1459 or 1590_._470_._peg_._2251 or 1590_._470_._peg_._2252 or 1590_._470_._peg_._737.
- L-Glutamate + H+ -> CO2 + GABA in the cytosol. L-glutamate 1-carboxy-lyase (4-aminobutanoate-forming) (EC 4.1.1.15), encoded by 1590_._470_._peg_._2877.
- H2O + L-Asparagine -> NH3 + L-Aspartate in the cytosol. L-Asparagine amidohydrolase (EC 3.5.1.1, 3.5.1.38), encoded by 1590_._470_._peg_._2296.
- ATP + NH3 + L-Aspartate -> PPi + AMP + 2 H+ + L-Asparagine in the cytosol. L-Aspartate:ammonia ligase (AMP-forming) (EC 6.3.1.1, 6.3.5.4), encoded by 1590_._470_._peg_._819.
- ATP + L-Aspartate + Citrulline <-> PPi + AMP + 2 H+ + L-Argininosuccinate in the cytosol. L-Citrulline:L-aspartate ligase (AMP-forming) (EC 6.3.4.5), encoded by 1590_._470_._peg_._647.
- L-Argininosuccinate <-> L-Arginine + Fumarate in the cytosol. 2-(Nomega-L-arginino)succinate arginine-lyase (fumarate-forming) (EC 4.3.2.1), encoded by 1590_._470_._peg_._648.
- L-Aspartate <-> NH3 + Fumarate in the cytosol. L-Aspartate ammonia-lyase (EC 3.5.1.38, 4.3.1.1), encoded by 1590_._470_._peg_._2379.
- H2O + NAD + 4-Oxobutanoate -> NADH + Succinate + 2 H+ in the cytosol. Succinate-semialdehyde:NAD+ oxidoreductase (EC 1.2.1.16, 1.2.1.24), encoded by 1590_._470_._peg_._2616.
- H2O + 2 ATP + CO2 + NH3 <-> 2 ADP + Phosphate + 3 H+ + Carbamoylphosphate in the cytosol. Carbon-dioxide:ammonia ligase (ADP-forming,carbamate-phosphorylating) (EC 6.3.4.16, 6.3.4.16-), encoded by 1590_._470_._peg_._431.

Subsystem: Alanine, aspartate and glutamate metabolism